allWorkspace (diCenzo-GC/Tn-Core): Phenylalanine, tyrosine and tryptophan biosynthesis
Organism: an organism or community that the file does not name
18 reactions and 16 genes.
The model file names no subsystems; reactions are grouped by the subsystem or pathway that their identifiers have in BiGG, VMH, KEGG or MetaCyc, so a group may be only a fragment of its pathway.

1. Phosphoenolpyruvate:D-erythrose-4-phosphate, EC 2.5.1.54, 4.1.2.15
   H2O + Phosphoenolpyruvate + D-Erythrose4-phosphate → H+ + Phosphate + DAHP  (cytosol)
   Genes: smc00155
   Note: PROTEIN_ASSOCIATION:aroF;KEGG_RID:R01826;PROTEIN_CLASS:2.5.1.54

2. 2-Dehydro-3-deoxy-D-arabino-heptonate 7-phosphate phosphate-lyase, EC 4.2.3.4
   DAHP → H+ + Phosphate + 5-Dehydroquinate  (cytosol)
   Genes: smc00696
   Note: PROTEIN_ASSOCIATION:aroB;KEGG_RID:R03083;PROTEIN_CLASS:4.6.1.3

3. 3-Dehydroquinate hydro-lyase, EC 4.2.1.10
   5-Dehydroquinate → H2O + 3-Dehydroshikimate  (cytosol)
   Genes: smc01343
   Note: PROTEIN_ASSOCIATION:aroQ;KEGG_RID:R03084;PROTEIN_CLASS:4.2.1.10

4. Shikimate:NADP+ 5-oxidoreductase, EC 1.1.1.25, 1.1.1.282
   NADP + Shikimate ⇌ H+ + NADPH + 3-Dehydroshikimate  (cytosol)
   Genes: smc02791
   Note: PROTEIN_ASSOCIATION:(aroE1 or aroE2);KEGG_RID:R02413;PROTEIN_CLASS:1.1.1.25

5. ATP:shikimate 3-phosphotransferase, EC 2.7.1.71
   ATP + Shikimate ⇌ ADP + 3-phosphoshikimate  (cytosol)
   Genes: smc00695
   Note: PROTEIN_ASSOCIATION:aroK;KEGG_RID:R02412;PROTEIN_CLASS:2.7.1.71

6. Phosphoenolpyruvate:3-phosphoshikimate, EC 2.5.1.19
   Phosphoenolpyruvate + 3-phosphoshikimate → H+ + Phosphate + 5-O--1-Carboxyvinyl-3-phosphoshikimate  (cytosol)
   Genes: smc00333
   Note: PROTEIN_ASSOCIATION:aroA;KEGG_RID:R03460;PROTEIN_CLASS:2.5.1.19

7. 5-O-(1-Carboxyvinyl)-3-phosphoshikimate phosphate-lyase, EC 4.2.3.5
   5-O--1-Carboxyvinyl-3-phosphoshikimate → H+ + Phosphate + Chorismate  (cytosol)
   Genes: smc00007
   Note: PROTEIN_ASSOCIATION:aroC;KEGG_RID:R01714;PROTEIN_CLASS:4.2.3.5

8. Chorismate pyruvate-lyase (amino-accepting), EC 4.1.3.27
   NH3 + Chorismate → H+ + H2O + Pyruvate + Anthranilate  (cytosol)
   Genes: smc02725 and smc02725
   Note: PROTEIN_ASSOCIATION:(trpE and trpE);KEGG_RID:R00985;PROTEIN_CLASS:4.1.3.27

9. N-(5-Phospho-D-ribosyl)anthranilate:pyrophosphate, EC 2.4.2.18
   PRPP + Anthranilate → PPi + N-5-phosphoribosyl-anthranilate  (cytosol)
   Genes: smc00235
   Note: PROTEIN_ASSOCIATION:trpD;KEGG_RID:R01073;PROTEIN_CLASS:2.4.2.18

10. N-(5-Phospho-beta-D-ribosyl)anthranilate ketol-isomerase, EC 5.3.1.24
   N-5-phosphoribosyl-anthranilate ⇌ 1-(2-carboxyphenylamino)-1-deoxyribulose 5-phosphate  (cytosol)
   Genes: smc02767
   Note: PROTEIN_ASSOCIATION:trpF;KEGG_RID:R03509;PROTEIN_CLASS:5.3.1.24

11. 1-(2-Carboxyphenylamino)-1-deoxy-D-ribulose-5-phosphate, EC 4.1.1.48
   H+ + 1-(2-carboxyphenylamino)-1-deoxyribulose 5-phosphate → CO2 + H2O + Indoleglycerol phosphate  (cytosol)
   Genes: smc00236
   Note: PROTEIN_ASSOCIATION:trpC;KEGG_RID:R03508;PROTEIN_CLASS:4.1.1.48

12. (1S,2R)-1-C-(indol-3-yl)glycerol 3-phosphate, EC 4.1.2.8, 4.2.1.20
   Indoleglycerol phosphate ⇌ Glyceraldehyde3-phosphate + indol  (cytosol)
   Genes: smc02765 and smc02766
   Note: PROTEIN_ASSOCIATION:(trpA and trpB);KEGG_RID:R02340;PROTEIN_CLASS:4.2.1.20

13. L-Serine hydro-lyase (adding indoleglycerol-phosphate), EC 4.2.1.122, 4.2.1.20
   L-Serine + indol → H2O + L-Tryptophan  (cytosol)
   Genes: smc02765 and smc02766
   Note: PROTEIN_ASSOCIATION:(trpA and trpB);KEGG_RID:R00674;PROTEIN_CLASS:4.2.1.20

14. Chorismate pyruvate-lyase (amino-accepting), EC 4.1.3.27
   L-Glutamine + Chorismate → H+ + L-Glutamate + Pyruvate + Anthranilate  (cytosol)
   Genes: smc02725 and smc02725
   Note: PROTEIN_ASSOCIATION:(trpE and trpE);KEGG_RID:R00986;PROTEIN_CLASS:4.1.3.27

15. Chorismate pyruvatemutase, EC 5.4.99.5
   Chorismate → Prephenate  (cytosol)
   Genes: smc03858
   Note: PROTEIN_ASSOCIATION:pheAa;KEGG_RID:R01715;PROTEIN_CLASS:5.4.99.5

16. Prephenate hydro-lyase (decarboxylating), EC 4.2.1.51, 4.2.1.91
   H+ + Prephenate → CO2 + H2O + Phenylpyruvate  (cytosol)
   Genes: smc02899
   Note: PROTEIN_ASSOCIATION:pheA;KEGG_RID:R01373;PROTEIN_CLASS:4.2.1.91

17. Prephenate:NADP+ oxidoreductase(decarboxylating), EC 1.3.1.13
   NADP + Prephenate → CO2 + NADPH + p-hydroxyphenylpyruvate  (cytosol)
   Genes: smc00711
   Note: PROTEIN_ASSOCIATION:tyrC;KEGG_RID:R01730;PROTEIN_CLASS:1.3.1.43

18. Prephenate:NAD+ oxidoreductase(decarboxylating), EC 1.3.1.12
   NAD + Prephenate → CO2 + NADH + p-hydroxyphenylpyruvate  (cytosol)
   Genes: smc00711
   Note: PROTEIN_ASSOCIATION:tyrC;KEGG_RID:R01728;PROTEIN_CLASS:1.3.1.52